The Consensus Genome-Scale Metabolic Model of Yeast (hongzhonglu/digital_cell_course): Phenylalanine, tyrosine and tryptophan biosynthesis
Organism: Saccharomyces cerevisiae S288C
21 reactions and 14 genes.

- D-erythrose 4-phosphate + H2O + phosphoenolpyruvate -> 7-phospho-2-dehydro-3-deoxy-D-arabino-heptonic acid + phosphate in the mitochondrion. 2-deoxy-D-arabino-heptulosonate 7-phosphate synthetase (EC 2.5.1.54), encoded by ARO3 or ARO4.
- D-erythrose 4-phosphate + H2O + phosphoenolpyruvate -> 7-phospho-2-dehydro-3-deoxy-D-arabino-heptonic acid + phosphate in the cytoplasm. 3-deoxy-D-arabino-heptulosonate 7-phosphate synthetase (EC 2.5.1.54), encoded by ARO4 or ARO3. PMID 2880280.
- 7-phospho-2-dehydro-3-deoxy-D-arabino-heptonic acid -> 3-dehydroquinate + phosphate in the cytoplasm. 3-dehydroquinate synthase (EC 1.1.1.25, 2.5.1.19, 2.7.1.71, 4.2.1.10, 4.2.3.4), encoded by ARO1. PMID 6355828.
- 3-dehydroquinate -> 3-dehydroshikimate + H2O in the cytoplasm. 3-dehydroquinate dehydratase (EC 1.1.1.25, 2.5.1.19, 2.7.1.71, 4.2.1.10, 4.2.3.4), encoded by ARO1.
- 3-dehydroshikimate + H+ + NADPH -> NADP(+) + shikimate in the cytoplasm. shikimate dehydrogenase (EC 1.1.1.25, 2.5.1.19, 2.7.1.71, 4.2.1.10, 4.2.3.4), encoded by ARO1. PMID 6355828.
- NADP(+) + prephenate -> 3-(4-hydroxyphenyl)pyruvate + carbon dioxide + NADPH in the cytoplasm. prephenate dehydrogenase (NADP) (EC 1.3.1.13), encoded by TYR1. PMID 2697638.
- 3-(4-hydroxyphenyl)pyruvate + L-alanine <-> L-tyrosine + pyruvate in the cytoplasm. tyrosine transaminase (EC 2.6.1.57, 2.6.1.7), encoded by ARO9. PMID 9491082, 9491083.
- L-phenylalanine + pyruvate <-> keto-phenylpyruvate + L-alanine in the cytoplasm. phenylalanine transaminase (EC 2.6.1.58, 2.6.1.7), encoded by ARO9. PMID 9491082, 9491083. MetaNetX ID curated (PR #220) | KEGG ID curated (PR #220)
- 2-oxoglutarate + L-phenylalanine <-> keto-phenylpyruvate + L-glutamate in the cytoplasm. phenylalanine transaminase (EC 2.6.1.39, 2.6.1.57), encoded by ARO8. PMID 9491082, 9491083. MetaNetX ID curated (PR #220)
- keto-phenylpyruvate + L-tryptophan -> indole-3-pyruvate + L-phenylalanine in the cytoplasm. tryptophan transaminase (EC 2.6.1.57, 2.6.1.7), encoded by ARO9. PMID 9491082, 9491083.
- ATP + shikimate -> 3-phosphoshikimic acid + ADP + H+ in the cytoplasm. shikimate kinase (EC 1.1.1.25, 2.5.1.19, 2.7.1.71, 4.2.1.10, 4.2.3.4), encoded by ARO1. PMID 6355828.
- 3-phosphoshikimic acid + phosphoenolpyruvate -> 5-O-(1-carboxyvinyl)-3-phosphoshikimic acid + phosphate in the cytoplasm. 3-phosphoshikimate 1-carboxyvinyltransferase (EC 1.1.1.25, 2.5.1.19, 2.7.1.71, 4.2.1.10, 4.2.3.4), encoded by ARO1. PMID 6355828.
- 5-O-(1-carboxyvinyl)-3-phosphoshikimic acid -> chorismate + phosphate in the cytoplasm. chorismate synthase (EC 4.2.3.5), encoded by ARO2. PMID 8971708.
- chorismate + L-glutamine -> anthranilate + H+ + L-glutamate + pyruvate in the cytoplasm. anthranilate synthase (EC 4.1.3.27), encoded by TRP2 and TRP3. PMID 8001582.
- anthranilate + PRPP -> diphosphate + N-(5-phospho-beta-D-ribosyl)anthranilate in the cytoplasm. anthranilate phosphoribosyltransferase (EC 2.4.2.18), encoded by TRP4.
- N-(5-phospho-beta-D-ribosyl)anthranilate -> 1-(2-carboxyphenylamino)-1-deoxy-D-ribulose 5-phosphate in the cytoplasm. phosphoribosylanthranilate isomerase (EC 5.3.1.24), encoded by TRP1. PMID 348687.
- 1-(2-carboxyphenylamino)-1-deoxy-D-ribulose 5-phosphate + H+ -> 1-C-(indol-3-yl)glycerol 3-phosphate + carbon dioxide + H2O in the cytoplasm. indole-3-glycerol-phosphate synthase (EC 4.1.1.48, 4.1.3.27), encoded by TRP3. PMID 6323449.
- 1-C-(indol-3-yl)glycerol 3-phosphate + L-serine -> glyceraldehyde 3-phosphate + H2O + L-tryptophan in the cytoplasm. tryptophan synthase (indoleglycerol phosphate) (EC 4.2.1.20), encoded by TRP5. PMID 6342605.
- 2-oxoglutarate + L-tryptophan -> indole-3-pyruvate + L-glutamate in the cytoplasm. tryptophan transaminase (EC 2.6.1.39, 2.6.1.57), encoded by ARO8. PMID 9491082, 9491083.
- chorismate -> prephenate in the cytoplasm. chorismate mutase (EC 5.4.99.5), encoded by ARO7. PMID 3027508.
- H+ + prephenate -> carbon dioxide + H2O + keto-phenylpyruvate in the cytoplasm. prephenate dehydratase (EC 4.2.1.51), encoded by PHA2. PMID 7502583. MetaNetX ID curated (PR #220)

Genes: ARO3, ARO4, ARO1, TRP4, TRP2, TRP3, ARO7, ARO2, ARO8, TRP1, PHA2, TYR1, TRP5, ARO9